Cardiolipin Biosynthesis CL(i-14:0/15:0/19:0/i-24:0) (SMP0233057)

Organism: Homo sapiens
Category: Metabolite Pathway / Metabolic

Reactions among these elements:
1. Dihydroxyacetone phosphate + NADH => Glycerol 3-phosphate + NAD; catalysed by Glycerol-3-phosphate dehydrogenase [NAD(+)], cytoplasmic (GPD1)
2. Isotetradecanoyl-CoA + Glycerol 3-phosphate => Coenzyme A + LysoPA(i-14:0/0:0); catalysed by Glycerol-3-phosphate acyltransferase (GPAM)

Proteins:
Glycerol-3-phosphate dehydrogenase [NAD(+)], cytoplasmic (GPD1, P21695); 1-Acyl-sn-glycerol-3-phosphate acyltransferase epsilon (AGPAT5, Q9NUQ2); Phosphatidate cytidylyltransferase 2 (CDS2, O95674); CDP-diacylglycerol--glycerol-3-phosphate 3-phosphatidyltransferase, mitochondrial (PGS1, Q32NB8); Phosphatidylglycerophosphatase and protein-tyrosine phosphatase 1 (PTPMT1, Q8WUK0); Cardiolipin synthase (CRLS1, Q9UJA2); Glycerol-3-phosphate acyltransferase

Genes in the diagram:
GPAM

Metabolites:
Coenzyme A; Cytidine monophosphate; Cytidine triphosphate; Dihydroxyacetone phosphate; Glycerol 3-phosphate; Hydrogen Ion; Isotetradecanoyl-CoA; LysoPA(i-14:0/0:0); NAD; NADH; Pentadecanoyl-CoA; PG(16:0/16:0); Phosphate; Pyrophosphate; Water

Summary:
Cardiolipin (CL) is an important component of the inner mitochondrial membrane where it constitutes about 20% of the total lipid composition. It is essential for the optimal function of numerous enzymes that are involved in mitochondrial energy metabolism (Wikipedia). Cardiolipin biosynthesis occurs mainly in the mitochondria, but there also exists an alternative synthesis route for CDP-diacylglycerol that takes place in the endoplasmic reticulum. This second route may supplement this pathway. All membrane-localized enzymes are coloured dark green in the image. First, dihydroxyacetone phosphate (or glycerone phosphate) from glycolysis is used by the cytosolic enzyme glycerol-3-phosphate dehydrogenase [NAD(+)] to synthesize sn-glycerol 3-phosphate. Second, the mitochondrial outer membrane enzyme glycerol-3-phosphate acyltransferase esterifies an acyl-group to the sn-1 position of sn-glycerol 3-phosphate to form 1-acyl-sn-glycerol 3-phosphate (lysophosphatidic acid or LPA). Third, the enzyme 1-acyl-sn-glycerol-3-phosphate acyltransferase converts LPA into phosphatidic acid (PA or 1,2-diacyl-sn-glycerol 3-phosphate) by esterifying an acyl-group to the sn-2 position of the glycerol backbone. PA is then transferred to the inner mitochondrial membrane to continue cardiolipin synthesis. Fourth, magnesium-dependent phosphatidate cytidylyltransferase catalyzes the conversion of PA into CDP-diacylglycerol. Fifth, CDP-diacylglycerol--glycerol-3-phosphate 3-phosphatidyltransferase synthesizes phosphatidylglycerophosphate (PGP). Sixth, phosphatidylglycerophosphatase and protein-tyrosine phosphatase dephosphorylates PGP to form phosphatidylglycerol (PG). Last, cardiolipin synthase catalyzes the synthesis of cardiolipin by transferring a phosphatidyl group from a second CDP-diacylglycerol to PG. It requires a divalent metal cation cofactor.

References:
PMID 16678169, PMID 21173190, PMID 22409430, PMID 16460752, PMID 24549054, PMID 7772607, PMID 14702039, PMID 17974005